Path2Models BMID000000140603: Butanoate metabolism
Organism: Synechococcus sp. (strain WH7803)
3 reactions and 6 genes.
The model assigns no subsystems; reactions are grouped by the KEGG pathway of their KEGG reaction, so a group may be only a fragment of its pathway. Arrows are two-way because the pipeline did not curate directions.

reaction | equation | compartment | EC | gene rule | PMID
MNXR392_i: pyruvate:pyruvate acetaldehydetransferase (decarboxylating) | H(+) + 2 pyruvate ⇌ CO(2) + 2-acetyllactate | intracellular | 2.2.1.6, 4.1.3.18 | SynWH7803_0645 or SynWH7803_1644 | -
MNXR56605_i: pyruvate:ferredoxin 2-oxidoreductase (CoA-acetylating) | H(+) + CO(2) + reduced ferredoxin + acetyl-CoA(4-) ⇌ CoA + oxidized ferredoxin + pyruvate | intracellular | 1.2.7.-, 1.2.7.1 | SynWH7803_0582 or SynWH7803_1363 or SynWH7803_1734 or SynWH7803_1744 | -
MNXR4175_i: Acetyl-CoA:formate C-acetyltransferase | CoA + pyruvate ⇌ acetyl-CoA(4-) + formate | intracellular | 1.97.1.4, 2.3.1.54 | SynWH7803_0582 or SynWH7803_1363 or SynWH7803_1734 or SynWH7803_1744 | -

Genes: SynWH7803_0645, SynWH7803_1644, SynWH7803_0582, SynWH7803_1363, SynWH7803_1734, SynWH7803_1744